AGORA2 Salmonella enterica subsp enterica serovar Agona str 02 O 05: Nucleotide salvage pathway
Organism: Salmonella enterica subsp enterica serovar Agona str 02 O 05
4 reactions and 6 genes.

1. Adenine Phosphoribosyltransferase (ADPT), EC 2.4.2.7, 2.4.2.8
   Adenine + 5-Phospho-alpha-D-ribose 1-diphosphate => AMP + Diphosphate  (cytosol)
   Genes: WP_000127350.1 or SA02_RS16670
   Rhea 16612; KEGG R00190; MetaNetX MNXR95482

2. Guanine Phosphoribosyltransferase (GUAPRT), EC 2.4.2.22, 2.4.2.7, 2.4.2.8
   Guanine + 5-Phospho-alpha-D-ribose 1-diphosphate => GMP + Diphosphate  (cytosol)
   Genes: SA02_RS26665 or SA02_RS15760
   Rhea 25427; KEGG R01229; MetaNetX MNXR100409

3. Hypoxanthine Phosphoribosyltransferase (Hypoxanthine) (HXPRT), EC 2.4.2.8
   Hypoxanthine + 5-Phospho-alpha-D-ribose 1-diphosphate => IMP + Diphosphate  (cytosol)
   Genes: SA02_RS26665
   Rhea 17976; KEGG R01132; MetaNetX MNXR100752

4. uracil phosphoribosyltransferase (UPPRT), EC 2.4.2.9
   5-Phospho-alpha-D-ribose 1-diphosphate + uracil => Diphosphate + UMP  (cytosol)
   Genes: unknown gene and (WP_000706208.1 or SA02_RS17815)
   KEGG R00966; MetaNetX MNXR105142

Genes: WP_000127350.1, SA02_RS16670, SA02_RS26665, SA02_RS15760, WP_000706208.1, SA02_RS17815